A KEGG organism pathway
Organism: Marinobacter nauticus VT8 (Prokaryotes > Bacteria > other Gammaproteobacteria > Marinobacter)
The steps and any description are KEGG's general ones. This genome's genes are matched to them by orthology.

## Reactions
* L-Aspartate => 4-Phospho-L-aspartate. ATP + L-Aspartate <=> ADP + 4-Phospho-L-aspartate (R00480, EC 2.7.2.4). Catalysed by aspartate kinase: Maqu_0149, Maqu_0966.
* Sulfate => Adenylyl sulfate. ATP + Sulfate <=> Diphosphate + Adenylyl sulfate (R00529, EC 2.7.7.4). Catalysed by sulfate adenylyltransferase subunit 1: Maqu_2623, Maqu_2735; sulfate adenylyltransferase subunit 2: Maqu_2624, Maqu_2734.
* Pyruvate + L-Aspartate 4-semialdehyde => (2S,4S)-4-Hydroxy-2,3,4,5-tetrahydrodipicolinate. L-Aspartate 4-semialdehyde + Pyruvate <=> (2S,4S)-4-Hydroxy-2,3,4,5-tetrahydrodipicolinate + H2O (R10147, EC 4.3.3.7). Catalysed by 4-hydroxy-tetrahydrodipicolinate synthase: Maqu_1691.
* (2S,4S)-4-Hydroxy-2,3,4,5-tetrahydrodipicolinate => 2,3,4,5-Tetrahydrodipicolinate. 2,3,4,5-Tetrahydrodipicolinate + NAD+ + H2O <=> (2S,4S)-4-Hydroxy-2,3,4,5-tetrahydrodipicolinate + NADH + H+ (R04198, EC 1.17.1.8). Catalysed by 4-hydroxy-tetrahydrodipicolinate reductase: Maqu_3360.
* (2S,4S)-4-Hydroxy-2,3,4,5-tetrahydrodipicolinate => 2,3,4,5-Tetrahydrodipicolinate. 2,3,4,5-Tetrahydrodipicolinate + NADP+ + H2O <=> (2S,4S)-4-Hydroxy-2,3,4,5-tetrahydrodipicolinate + NADPH + H+ (R04199, EC 1.17.1.8). Catalysed by 4-hydroxy-tetrahydrodipicolinate reductase: Maqu_3360.

## Other genes on the map
* Maqu_1562: aspartate semialdehyde dehydrogenase [K00133; EC 1.2.1.11]

The pathway described above: Monobactam biosynthesis - Marinobacter nauticus VT8
KEGG pathway maq00261
Class: Metabolism > Biosynthesis of other secondary metabolites

Monobactams are beta-lactam antibiotics containing a monocyclic beta-lactam nucleus, which is structurally different from penicillin and cephalosporin core structures with another fused ring. This diagram shows biosynthesis of nocardicin A, a naturally occurring monobactam, via the pentapeptide formed by condensation of L-4-hydroxyphenylglycine (L-pHPG), L-arginine and L-serine. Other naturally occurring monobactams are also shown but the biosynthetic pathway is not yet fully characterized. Sulfazecin and other 3-aminomonobactamic acid derivatives are derived from serine or threonine, and tabtoxinine-beta-lactam is a phytotoxin. Aztreonam, a synthetic monobactam originally isolated as SQ 26,180 from Chromobacterium violaceum, is the first clinically used monobactam.
